One subsystem of L_lactis_3A (DriesClose/Validation-PaRMMoSaHN), a genome-scale metabolic model of an organism or community that the file does not name: 22 reactions and 8 genes.

- 2-Phospho-D-glycerate <=> H2O + Phosphoenolpyruvate in the cytosol. 2-phospho-D-glycerate hydro-lyase (phosphoenolpyruvate-forming) (EC 4.2.1.11), encoded by EABAIN_01580 or EABAIN_03285.
- H+ + ADP + Phosphoenolpyruvate => Pyruvate + ATP in the cytosol. ATP:pyruvate 2-O-phosphotransferase (EC 2.7.1.40), encoded by EABAIN_07170.
- 2-Dehydro-3-deoxy-D-galactonate 6-phosphate <=> Pyruvate + Glyceraldehyde3-phosphate in the cytosol. 2-dehydro-3-deoxy-D-galactonate-6-phosphate D-glyceraldehyde-3-phosphate-lyase (pyruvate-forming) (EC 4.1.2.55, 4.1.2.14), encoded by EABAIN_08780.
- 2-Keto-3-deoxy-6-phosphogluconate <=> Pyruvate + Glyceraldehyde3-phosphate in the cytosol. 2-dehydro-3-deoxy-D-gluconate-6-phosphate D-glyceraldehyde-3-phosphate-lyase (EC 4.1.2.55, 4.1.2.14), encoded by EABAIN_08780.
- (2R)-2-hydroxy-4-oxopentanedioate <=> Pyruvate + Glyoxalate in the cytosol. D-4-Hydroxy-2-oxoglutarate glyoxylate-lyase (EC 4.1.2.55, 4.1.2.14), encoded by EABAIN_03340 or EABAIN_08780.
- H+ + Phosphoenolpyruvate + GDP => Pyruvate + GTP in the cytosol. GTP:pyruvate 2-O-phosphotransferase (EC 2.7.1.40), encoded by EABAIN_07170.
- H+ + Phosphoenolpyruvate + CDP => Pyruvate + CTP in the cytosol. CTP:pyruvate 2-O-phosphotransferase (EC 2.7.1.40), encoded by EABAIN_07170.
- H+ + UDP + Phosphoenolpyruvate => Pyruvate + UTP in the cytosol. UTP:pyruvate 2-O-phosphotransferase (EC 2.7.1.40), encoded by EABAIN_07170.
- H+ + Phosphoenolpyruvate + IDP => Pyruvate + ITP in the cytosol. ITP:pyruvate 2-O-phosphotransferase (EC 2.7.1.40), encoded by EABAIN_07170.
- H+ + Phosphoenolpyruvate + dADP => Pyruvate + dATP in the cytosol. dATP:pyruvate 2-O-phosphotransferase (EC 2.7.1.40), encoded by EABAIN_07170.
- H+ + Phosphoenolpyruvate + dGDP => Pyruvate + dGTP in the cytosol. dGTP:pyruvate 2-O-phosphotransferase (EC 2.7.1.40), encoded by EABAIN_07170.
- H+ + Phosphoenolpyruvate + NDP => Pyruvate + NTP in the cytosol. NTP:pyruvate O2-phosphotransferase (EC 2.7.1.40), encoded by EABAIN_07170.
- 2-Phospho-D-glycerate <=> 3-Phosphoglycerate in the cytosol. 2-Phospho-D-glycerate 2,3-phosphomutase (EC 5.4.2.11, 3.1.3.13), encoded by EABAIN_01905.
- H2O + Gluconolactone => H+ + GLCN in the cytosol. D-Glucono-1,5-lactone lactonohydrolase (EC 3.1.1.17), no gene assigned.
- GLCN => H2O + 2-keto-3-deoxygluconate in the cytosol. D-gluconate hydro-lyase (2-dehydro-3-deoxy-D-gluconate-forming) (EC 4.2.1.140, 4.2.1.39), encoded by EABAIN_06470.
- ATP + 2-keto-3-deoxygluconate => H+ + ADP + 2-Keto-3-deoxy-6-phosphogluconate in the cytosol. ATP:2-dehydro-3-deoxy-D-gluconate 6-phosphotransferase (EC 2.7.1.178, 2.7.1.45), encoded by EABAIN_08785.
- ATP + 2-keto-3-deoxygluconate => H+ + ADP + 2-Dehydro-3-deoxy-D-galactonate 6-phosphate in the cytosol. ATP:2-dehydro-3-deoxy-D-gluconate 6-phosphotransferase (EC 2.7.1.178, 2.7.1.45), encoded by EABAIN_08785.
- H2O + L-Arabinono-1,5-lactone => H+ + L-Arabinonate in the cytosol. L-Arabinono-1,5-lactone lactonohydrolase (EC 3.1.1.17), no gene assigned.
- H2O + L-Gulonolactone <=> H+ + Gulonate in the cytosol. L-Gulono-1,4-lactone lactonohydrolase (EC 3.1.1.17), no gene assigned.
- H2O + 2-Oxepanone => H+ + 6-Hydroxyhexanoate in the cytosol. epsilon-Caprolactone lactonohydrolase (EC 3.1.1.17), no gene assigned.
- 3-Phospho-D-erythronate <=> H2O + Phosphoenol-4-deoxy-3-tetrulosonate in the cytosol. 3-Phospho-D-erythronate hydro-lyase (EC 4.2.1.11), encoded by EABAIN_01580 or EABAIN_03285.
- H2O + Dehydroascorbate => 2,3-Dioxo-L-gulonate in the cytosol. L-Dehydroascorbate lactonohydrolase (EC 3.1.1.17), no gene assigned.

Subsystem: Entner-Doudoroff pathway III (semi-phosphorylative)